Transport, Inner Membrane in Yersinia enterocolitica subsp enterocolitica 8081 (part 2 of 2)
Subsystem of EMBL GEMs Yersinia enterocolitica subsp enterocolitica 8081, a genome-scale metabolic model of Yersinia enterocolitica subsp enterocolitica 8081. It holds 265 reactions and 210 genes.
The model file names no subsystems; reactions are grouped by the subsystem or pathway that their identifiers have in BiGG, VMH, KEGG or MetaCyc, so a group may be only a fragment of its pathway.

- 3-(3-hydroxy-phenyl)propionate [periplasm] + H+ [periplasm] ⇌ 3-(3-hydroxy-phenyl)propionate [cytosol] + H+ [cytosol]. 3-(3-hydroxyphenyl)propionate transport via proton symport, reversible (periplasm), encoded by YP_001007411.1.
- H+ [periplasm] + L-Idonate [periplasm] ⇌ H+ [cytosol] + L-Idonate [cytosol]. L-idonate transport via proton symport, reversible (periplasm) (EC 3.6.3), no gene assigned.
- ATP [cytosol] + H2O [cytosol] + L-Isoleucine [periplasm] → ADP [cytosol] + H+ [cytosol] + L-Isoleucine [cytosol] + Phosphate [cytosol]. L-isoleucine transport via ABC system (periplasm), encoded by (YP_001007981.1 and YP_001007982.1 and YP_001007983.1 and YP_001007984.1) or (YP_001004616.1 and YP_001004617.1 and YP_001004618.1 and YP_001004619.1 and YP_001004620.1).
- H+ [periplasm] + L-Isoleucine [periplasm] ⇌ H+ [cytosol] + L-Isoleucine [cytosol]. L-isoleucine reversible transport via proton symport (periplasm), encoded by YP_001007357.1.
- ATP [cytosol] + H2O [cytosol] + Isethionic acid [periplasm] → ADP [cytosol] + H+ [cytosol] + Isethionic acid [cytosol] + Phosphate [cytosol]. Isethionate transport via ABC system (periplasm), encoded by YP_001008091.1 and YP_001008092.1 and YP_001008093.1.
- ATP [cytosol] + H2O [cytosol] + KDO(2)-lipid IV(A) [cytosol] → ADP [cytosol] + H+ [cytosol] + Phosphate [cytosol] + KDO(2)-lipid IV(A) [periplasm]. KDO(2)-lipid IV A transport via ABC system (periplasm), encoded by YP_001005838.1 or YP_001006029.1.
- L-alanine-D-glutamate [periplasm] + H+ [periplasm] → L-alanine-D-glutamate [cytosol] + H+ [cytosol]. L-alanyl-D-glutamate transport in via proton symport (periplasm), encoded by YP_001005899.1 or YP_001006373.1 or YP_001006610.1.
- L-alanine-L-glutamate [periplasm] + H+ [periplasm] → L-alanine-L-glutamate [cytosol] + H+ [cytosol]. L-alanyl-L-glutamate transport in via proton symport (periplasm), encoded by YP_001005899.1 or YP_001006373.1 or YP_001006610.1.
- Lactose [cytosol] + H+ [periplasm] → H+ [cytosol] + Lactose [periplasm]. Lactose transport via proton aniport (periplasm), encoded by YP_001004999.1 or YP_001006682.1 or YP_001007505.1.
- ATP [cytosol] + H2O [cytosol] + L-Leucine [periplasm] → ADP [cytosol] + H+ [cytosol] + L-Leucine [cytosol] + Phosphate [cytosol]. L-leucine transport via ABC system (periplasm), encoded by (YP_001004617.1 and YP_001004618.1 and YP_001004619.1 and YP_001004620.1) or (YP_001007981.1 and YP_001007982.1 and YP_001007983.1 and YP_001007984.1) or (YP_001004616.1 and YP_001004617.1 and YP_001004618.1 and YP_001004619.1 and YP_001004620.1).
- H+ [periplasm] + L-Leucine [periplasm] ⇌ H+ [cytosol] + L-Leucine [cytosol]. L-leucine reversible transport via proton symport (periplasm), encoded by YP_001007357.1.
- H+ [periplasm] + Lipoate [periplasm] → H+ [cytosol] + Lipoate [cytosol]. Lipoate transport via proton symport (periplasm), no gene assigned.
- H+ [periplasm] + L-Lactate [periplasm] ⇌ H+ [cytosol] + L-Lactate [cytosol]. L-lactate reversible transport via proton symport (periplasm), no gene assigned.
- 2 H+ [periplasm] + D-Malate [periplasm] → 2 H+ [cytosol] + D-Malate [cytosol]. D-Malate transport via proton symport (2 H) (periplasm), encoded by YP_001008207.1.
- 2 H+ [periplasm] + L-Malate [periplasm] → 2 H+ [cytosol] + L-Malate [cytosol]. Malate transport via proton symport (2 H) (periplasm), encoded by YP_001008207.1.
- 3 H+ [periplasm] + L-Malate [periplasm] → 3 H+ [cytosol] + L-Malate [cytosol]. Malate transport via proton symport (3 H) (periplasm), encoded by YP_001004726.1 or YP_001005186.1.
- ATP [cytosol] + H2O [cytosol] + Maltose [periplasm] → ADP [cytosol] + H+ [cytosol] + Maltose [cytosol] + Phosphate [cytosol]. Maltose transport via ABC system (periplasm) (EC 3.6.3.19), encoded by YP_001008011.1 and YP_001008013.1 and YP_001008014.1 and YP_001008015.1.
- ATP [cytosol] + H2O [cytosol] + Maltohexaose [periplasm] → ADP [cytosol] + H+ [cytosol] + Maltohexaose [cytosol] + Phosphate [cytosol]. Maltohexaose transport via ABC system (periplasm), encoded by YP_001008011.1 and YP_001008013.1 and YP_001008014.1 and YP_001008015.1.
- ATP [cytosol] + H2O [cytosol] + Maltopentaose [periplasm] → ADP [cytosol] + H+ [cytosol] + Maltopentaose [cytosol] + Phosphate [cytosol]. Maltopentaose transport via ABC system (periplasm), encoded by YP_001008011.1 and YP_001008013.1 and YP_001008014.1 and YP_001008015.1.
- Phosphoenolpyruvate [cytosol] + Maltose [periplasm] → Maltose 6'-phosphate [cytosol] + Pyruvate [cytosol]. Maltose transport via PEP:Pyr PTS (periplasm), encoded by (YP_001005530.1 and YP_001005532.1) or (YP_001005530.1 and YP_001005531.1 and YP_001005532.1 and YP_001006263.1).
- ATP [cytosol] + H2O [cytosol] + Maltotriose [periplasm] → ADP [cytosol] + H+ [cytosol] + Maltotriose [cytosol] + Phosphate [cytosol]. Maltotriose transport via ABC system (periplasm) (EC 3.6.3), encoded by YP_001008011.1 and YP_001008013.1 and YP_001008014.1 and YP_001008015.1.
- ATP [cytosol] + H2O [cytosol] + Maltotetraose [periplasm] → ADP [cytosol] + H+ [cytosol] + Maltotetraose [cytosol] + Phosphate [cytosol]. Maltotetraose transport via ABC system (periplasm) (EC 3.6.3), encoded by YP_001008011.1 and YP_001008013.1 and YP_001008014.1 and YP_001008015.1.
- 2 Phosphate [cytosol] + D-Mannose 6-phosphate [periplasm] → D-Mannose 6-phosphate [cytosol] + 2 Phosphate [periplasm]. Mannose-6-phosphate transport via phosphate antiport (periplasm), no gene assigned.
- Phosphoenolpyruvate [cytosol] + D-Mannose [periplasm] → D-Mannose 6-phosphate [cytosol] + Pyruvate [cytosol]. D-mannose transport via PEP:Pyr PTS (periplasm), encoded by (YP_001005532.1 and YP_001006051.1 and YP_001006052.1 and YP_001006053.1) or (YP_001005151.1 and YP_001005152.1 and YP_001005531.1 and YP_001005532.1 and YP_001006053.1).
- Melibiose [cytosol] + H+ [periplasm] → H+ [cytosol] + Melibiose [periplasm]. Melibiose transport in via antiport (periplasm), encoded by YP_001006682.1 or YP_001007505.1.
- Methanol [periplasm] ⇌ Methanol [cytosol]. Methanol reversible transport via diffusion (periplasm), spontaneous (no gene).
- ATP [cytosol] + H2O [cytosol] + L-Methionine [periplasm] → ADP [cytosol] + H+ [cytosol] + L-Methionine [cytosol] + Phosphate [cytosol]. L-methionine transport via ABC system (periplasm), encoded by (YP_001007427.1 and YP_001007428.1) or (YP_001007428.1 and YP_001007429.1 and YP_001008315.1) or (YP_001007981.1 and YP_001007982.1 and YP_001007983.1 and YP_001007984.1).
- ATP [cytosol] + H2O [cytosol] + L-Methionine Sulfoxide [periplasm] → ADP [cytosol] + H+ [cytosol] + L-Methionine Sulfoxide [cytosol] + Phosphate [cytosol]. L-methionine S-oxide transport via ABC system (periplasm), no gene assigned.
- ATP [cytosol] + H2O [cytosol] + L-methionine-R-sulfoxide [periplasm] → ADP [cytosol] + H+ [cytosol] + L-methionine-R-sulfoxide [cytosol] + Phosphate [cytosol]. L-methionine R-oxide transport via ABC system (periplasm), no gene assigned.
- Phosphoenolpyruvate [cytosol] + D-Mannitol [periplasm] → D-Mannitol 1-phosphate [cytosol] + Pyruvate [cytosol]. Mannitol transport via PEP:Pyr PTS (periplasm), encoded by (YP_001005532.1 and YP_001008283.1) or (YP_001005531.1 and YP_001005532.1 and YP_001008283.1).
- H+ [periplasm] + Mn2+ [periplasm] → H+ [cytosol] + Mn2+ [cytosol]. Manganese (Mn+2) transport in via proton symport (periplasm), encoded by YP_001005542.1.
- ATP [cytosol] + H2O [cytosol] + Methanesulfonate [periplasm] → ADP [cytosol] + H+ [cytosol] + Methanesulfonate [cytosol] + Phosphate [cytosol]. Methanesulfonate transport via ABC system (periplasm), no gene assigned.
- Nicotinate [periplasm] → Nicotinate [cytosol]. Nicotinic acid uptake (periplasm), no gene assigned.
- NMN [periplasm] → NMN [cytosol]. NMN permease (periplasm), encoded by YP_001007116.1.
- 2 H+ [periplasm] + Oxaloacetate [periplasm] → 2 H+ [cytosol] + Oxaloacetate [cytosol]. Oxaloacetate transport via proton symport 2 H  periplasm, encoded by YP_001007026.1 or YP_001008207.1.
- 2 H+ [periplasm] + Orotate [periplasm] → 2 H+ [cytosol] + Orotate [cytosol]. Orotate transport via proton symport (2 H) (periplasm), encoded by YP_001008207.1.
- ATP [cytosol] + H2O [cytosol] + 1,2-didodecanoyl-sn-glycerol 3-phosphate [cytosol] → ADP [cytosol] + H+ [cytosol] + Phosphate [cytosol] + 1,2-didodecanoyl-sn-glycerol 3-phosphate [periplasm]. Phosphatidate transport via ABC system (n-C12:0, periplasm), encoded by YP_001005838.1 or YP_001006029.1.
- ATP [cytosol] + H2O [cytosol] + 1,2-ditetradecanoyl-sn-glycerol 3-phosphate [cytosol] → ADP [cytosol] + H+ [cytosol] + Phosphate [cytosol] + 1,2-ditetradecanoyl-sn-glycerol 3-phosphate [periplasm]. Phosphatidate transport via ABC system (n-C14:0, periplasm), encoded by YP_001005838.1 or YP_001006029.1.
- ATP [cytosol] + H2O [cytosol] + 1,2-ditetradec-7-enoyl-sn-glycerol 3-phosphate [cytosol] → ADP [cytosol] + H+ [cytosol] + Phosphate [cytosol] + 1,2-ditetradec-7-enoyl-sn-glycerol 3-phosphate [periplasm]. Phosphatidate transport via ABC system (n-C14:1, periplasm), encoded by YP_001005838.1 or YP_001006029.1.
- ATP [cytosol] + H2O [cytosol] + 1,2-dihexadecanoyl-sn-glycerol 3-phosphate [cytosol] → ADP [cytosol] + H+ [cytosol] + Phosphate [cytosol] + 1,2-dihexadecanoyl-sn-glycerol 3-phosphate [periplasm]. Phosphatidate transport via ABC system (n-C16:0, periplasm), encoded by YP_001005838.1 or YP_001006029.1.
- ATP [cytosol] + H2O [cytosol] + 1,2-dihexadec-9-enoyl-sn-glycerol 3-phosphate [cytosol] → ADP [cytosol] + H+ [cytosol] + Phosphate [cytosol] + 1,2-dihexadec-9-enoyl-sn-glycerol 3-phosphate [periplasm]. Phosphatidate transport via ABC system (n-C16:1, periplasm), encoded by YP_001005838.1 or YP_001006029.1.
- ATP [cytosol] + H2O [cytosol] + 1,2-dioctadecanoyl-sn-glycerol 3-phosphate [cytosol] → ADP [cytosol] + H+ [cytosol] + Phosphate [cytosol] + 1,2-dioctadecanoyl-sn-glycerol 3-phosphate [periplasm]. Phosphatidate transport via ABC system (n-C18:0, periplasm), encoded by YP_001005838.1 or YP_001006029.1.
- ATP [cytosol] + H2O [cytosol] + 1,2-dioctadec-11-enoyl-sn-glycerol 3-phosphate [cytosol] → ADP [cytosol] + H+ [cytosol] + Phosphate [cytosol] + 1,2-dioctadec-11-enoyl-sn-glycerol 3-phosphate [periplasm]. Phosphatidate transport via ABC system (n-C18:1, periplasm), encoded by YP_001005838.1 or YP_001006029.1.
- ATP [cytosol] + H2O [cytosol] + Phosphatidylethanolamine (didodecanoyl, n-C12:0) [cytosol] → ADP [cytosol] + H+ [cytosol] + Phosphate [cytosol] + Phosphatidylethanolamine (didodecanoyl, n-C12:0) [periplasm]. Phosphatidylethanolamine transport via ABC system (n-C12:0, periplasm), encoded by YP_001005838.1 or YP_001006029.1.
- ATP [cytosol] + H2O [cytosol] + Phosphatidylethanolamine (ditetradecanoyl, n-C14:0) [cytosol] → ADP [cytosol] + H+ [cytosol] + Phosphate [cytosol] + Phosphatidylethanolamine (ditetradecanoyl, n-C14:0) [periplasm]. Phosphatidylethanolamine transport via ABC system (n-C14:0, periplasm), encoded by YP_001005838.1 or YP_001006029.1.
- ATP [cytosol] + H2O [cytosol] + Phosphatidylethanolamine (ditetradec-7-enoyl, n-C14:1) [cytosol] → ADP [cytosol] + H+ [cytosol] + Phosphate [cytosol] + Phosphatidylethanolamine (ditetradec-7-enoyl, n-C14:1) [periplasm]. Phosphatidylethanolamine transport via ABC system (n-C14:1, periplasm), encoded by YP_001005838.1 or YP_001006029.1.
- ATP [cytosol] + H2O [cytosol] + Phosphatidylethanolamine (dihexadecanoyl, n-C16:0) [cytosol] → ADP [cytosol] + H+ [cytosol] + Phosphate [cytosol] + Phosphatidylethanolamine (dihexadecanoyl, n-C16:0) [periplasm]. Phosphatidylethanolamine transport via ABC system (n-C16:0, periplasm), encoded by YP_001005838.1 or YP_001006029.1.
- ATP [cytosol] + H2O [cytosol] + Phosphatidylethanolamine (dihexadec-9enoyl, n-C16:1) [cytosol] → ADP [cytosol] + H+ [cytosol] + Phosphate [cytosol] + Phosphatidylethanolamine (dihexadec-9enoyl, n-C16:1) [periplasm]. Phosphatidylethanolamine transport via ABC system (n-C16:1, periplasm), encoded by YP_001005838.1 or YP_001006029.1.
- ATP [cytosol] + H2O [cytosol] + Phosphatidylethanolamine (dioctadecanoyl, n-C18:0) [cytosol] → ADP [cytosol] + H+ [cytosol] + Phosphate [cytosol] + Phosphatidylethanolamine (dioctadecanoyl, n-C18:0) [periplasm]. Phosphatidylethanolamine transport via ABC system (n-C18:0, periplasm), encoded by YP_001005838.1 or YP_001006029.1.
- ATP [cytosol] + H2O [cytosol] + Phosphatidylethanolamine (dioctadec-11-enoyl, n-C18:1) [cytosol] → ADP [cytosol] + H+ [cytosol] + Phosphate [cytosol] + Phosphatidylethanolamine (dioctadec-11-enoyl, n-C18:1) [periplasm]. Phosphatidylethanolamine transport via ABC system (n-C18:1, periplasm), encoded by YP_001005838.1 or YP_001006029.1.
- ATP [cytosol] + H2O [cytosol] + Phosphatidylglycerol (didodecanoyl, n-C12:0) [cytosol] → ADP [cytosol] + H+ [cytosol] + Phosphate [cytosol] + Phosphatidylglycerol (didodecanoyl, n-C12:0) [periplasm]. Phosphatidylglycerol transport via ABC system (n-C12:0, periplasm), encoded by YP_001005838.1 or YP_001006029.1.
- ATP [cytosol] + H2O [cytosol] + Phosphatidylglycerol (ditetradecanoyl, n-C14:0) [cytosol] → ADP [cytosol] + H+ [cytosol] + Phosphate [cytosol] + Phosphatidylglycerol (ditetradecanoyl, n-C14:0) [periplasm]. Phosphatidylglycerol transport via ABC system (n-C14:0, periplasm), encoded by YP_001005838.1 or YP_001006029.1.
- ATP [cytosol] + H2O [cytosol] + Phosphatidylglycerol (ditetradec-7-enoyl, n-C14:1) [cytosol] → ADP [cytosol] + H+ [cytosol] + Phosphate [cytosol] + Phosphatidylglycerol (ditetradec-7-enoyl, n-C14:1) [periplasm]. Phosphatidylglycerol transport via ABC system (n-C14:1, periplasm), encoded by YP_001005838.1 or YP_001006029.1.
- ATP [cytosol] + H2O [cytosol] + Phosphatidylglycerol (dihexadecanoyl, n-C16:0) [cytosol] → ADP [cytosol] + H+ [cytosol] + Phosphate [cytosol] + Phosphatidylglycerol (dihexadecanoyl, n-C16:0) [periplasm]. Phosphatidylglycerol transport via ABC system (n-C16:0, periplasm), encoded by YP_001005838.1 or YP_001006029.1.
- ATP [cytosol] + H2O [cytosol] + Phosphatidylglycerol (dihexadec-9-enoyl, n-C16:1) [cytosol] → ADP [cytosol] + H+ [cytosol] + Phosphate [cytosol] + Phosphatidylglycerol (dihexadec-9-enoyl, n-C16:1) [periplasm]. Phosphatidylglycerol transport via ABC system (n-C16:1, periplasm), encoded by YP_001005838.1 or YP_001006029.1.
- ATP [cytosol] + H2O [cytosol] + Phosphatidylglycerol (dioctadecanoyl, n-C18:0) [cytosol] → ADP [cytosol] + H+ [cytosol] + Phosphate [cytosol] + Phosphatidylglycerol (dioctadecanoyl, n-C18:0) [periplasm]. Phosphatidylglycerol transport via ABC system (n-C18:0, periplasm), encoded by YP_001005838.1 or YP_001006029.1.
- ATP [cytosol] + H2O [cytosol] + Phosphatidylglycerol (dioctadec-11-enoyl, n-C18:1) [cytosol] → ADP [cytosol] + H+ [cytosol] + Phosphate [cytosol] + Phosphatidylglycerol (dioctadec-11-enoyl, n-C18:1) [periplasm]. Phosphatidylglycerol transport via ABC system (n-C18:1, periplasm), encoded by YP_001005838.1 or YP_001006029.1.
- ATP [cytosol] + H2O [cytosol] + Phosphatidylglycerophosphate (didodecanoyl, n-C12:0) [cytosol] → ADP [cytosol] + H+ [cytosol] + Phosphate [cytosol] + Phosphatidylglycerophosphate (didodecanoyl, n-C12:0) [periplasm]. Phosphatidylglycerophosphate transport via ABC system (n-C12:0, periplasm), encoded by YP_001005838.1 or YP_001006029.1.
- ATP [cytosol] + H2O [cytosol] + Phosphatidylglycerophosphate (ditetradecanoyl, n-C14:0) [cytosol] → ADP [cytosol] + H+ [cytosol] + Phosphate [cytosol] + Phosphatidylglycerophosphate (ditetradecanoyl, n-C14:0) [periplasm]. Phosphatidylglycerophosphate transport via ABC system (n-C14:0, periplasm), encoded by YP_001005838.1 or YP_001006029.1.
- ATP [cytosol] + H2O [cytosol] + Phosphatidylglycerophosphate (ditetradec-7-enoyl, n-C14:1) [cytosol] → ADP [cytosol] + H+ [cytosol] + Phosphate [cytosol] + Phosphatidylglycerophosphate (ditetradec-7-enoyl, n-C14:1) [periplasm]. Phosphatidylglycerophosphate transport via ABC system (n-C14:1, periplasm), encoded by YP_001005838.1 or YP_001006029.1.
- ATP [cytosol] + H2O [cytosol] + Phosphatidylglycerophosphate (dihexadecanoyl, n-C16:0) [cytosol] → ADP [cytosol] + H+ [cytosol] + Phosphate [cytosol] + Phosphatidylglycerophosphate (dihexadecanoyl, n-C16:0) [periplasm]. Phosphatidylglycerophosphate transport via ABC system (n-C16:0, periplasm), encoded by YP_001005838.1 or YP_001006029.1.
- ATP [cytosol] + H2O [cytosol] + Phosphatidylglycerophosphate (dihexadec-9-enoyl, n-C16:1) [cytosol] → ADP [cytosol] + H+ [cytosol] + Phosphate [cytosol] + Phosphatidylglycerophosphate (dihexadec-9-enoyl, n-C16:1) [periplasm]. Phosphatidylglycerophosphate transport via ABC system (n-C16:1, periplasm), encoded by YP_001005838.1 or YP_001006029.1.
- ATP [cytosol] + H2O [cytosol] + Phosphatidylglycerophosphate (dioctadecanoyl, n-C18:0) [cytosol] → ADP [cytosol] + H+ [cytosol] + Phosphate [cytosol] + Phosphatidylglycerophosphate (dioctadecanoyl, n-C18:0) [periplasm]. Phosphatidylglycerophosphate transport via ABC system (n-C18:0, periplasm), encoded by YP_001005838.1 or YP_001006029.1.
- ATP [cytosol] + H2O [cytosol] + Phosphatidylglycerophosphate (dioctadec-11-enoyl, n-C18:1) [cytosol] → ADP [cytosol] + H+ [cytosol] + Phosphate [cytosol] + Phosphatidylglycerophosphate (dioctadec-11-enoyl, n-C18:1) [periplasm]. Phosphatidylglycerophosphate transport via ABC system (n-C18:1, periplasm), encoded by YP_001005838.1 or YP_001006029.1.
- H+ [periplasm] + L-Phenylalanine [periplasm] ⇌ H+ [cytosol] + L-Phenylalanine [cytosol]. L-phenylalanine reversible transport via proton symport (periplasm), encoded by YP_001005043.1 or YP_001005052.1 or YP_001006039.1.
- Sodium [periplasm] + (R)-Pantothenate [periplasm] → Sodium [cytosol] + (R)-Pantothenate [cytosol]. Pantothenate sodium symporter (periplasm), encoded by YP_001007965.1.
- Propanal [cytosol] ⇌ Propanal [periplasm]. Propanal transport via channel (periplasm), no gene assigned.
- Sodium [periplasm] + Propionate (n-C3:0) [periplasm] → Sodium [cytosol] + Propionate (n-C3:0) [cytosol]. Na+/Propionate symporter (periplasm), encoded by YP_001006189.1.
- H+ [periplasm] + Phenylpropanoate [periplasm] ⇌ H+ [cytosol] + Phenylpropanoate [cytosol]. 3-phenylpropionate transport via proton symport, reversible (periplasm), encoded by YP_001005382.1.
- ATP [cytosol] + H2O [cytosol] + L-Proline [periplasm] → ADP [cytosol] + H+ [cytosol] + Phosphate [cytosol] + L-Proline [cytosol]. L-proline transport via ABC system (periplasm), encoded by (YP_001005261.1 and YP_001005262.1 and YP_001005263.1) or (YP_001007981.1 and YP_001007982.1 and YP_001007983.1 and YP_001007984.1).
- H+ [periplasm] + L-Proline [periplasm] ⇌ H+ [cytosol] + L-Proline [cytosol]. L-proline reversible transport via proton symport (periplasm), encoded by YP_001004960.1 or YP_001007753.1 or YP_001008234.1.
- ATP [cytosol] + H2O [cytosol] + L-Prolinylglycine [periplasm] → ADP [cytosol] + H+ [cytosol] + Phosphate [cytosol] + L-Prolinylglycine [cytosol]. L-Prolinylglycine (Pro-Gly) transport via ABC system (periplasm), encoded by (YP_001004855.1 and YP_001008220.1 and YP_001008221.1 and YP_001008223.1 and YP_001008224.1) or (YP_001006365.1 and YP_001008220.1 and YP_001008221.1 and YP_001008222.1 and YP_001008223.1) or (YP_001008220.1 and YP_001008221.1 and YP_001008222.1 and YP_001008223.1 and YP_001008224.1).
- Sodium [periplasm] + L-Proline [periplasm] → Sodium [cytosol] + L-Proline [cytosol]. Na+/Proline-L symporter (periplasm), encoded by YP_001006189.1.
- ATP [cytosol] + H2O [cytosol] + Putrescine [periplasm] → ADP [cytosol] + H+ [cytosol] + Phosphate [cytosol] + Putrescine [cytosol]. Putrescine transport via ABC system (periplasm) (EC 3.6.3.31), encoded by YP_001005789.1 and YP_001005790.1 and YP_001005791.1 and YP_001005792.1.
- Ornithine [cytosol] + Putrescine [periplasm] ⇌ Putrescine [cytosol] + Ornithine [periplasm]. Putrescine/ornithine antiporter (periplasm), encoded by YP_001007682.1.
- Ornithine [cytosol] + L-Arginine [periplasm] ⇌ L-Arginine [cytosol] + Ornithine [periplasm]. Arginine/ornithine antiporter (periplasm), encoded by YP_001006031.1 or YP_001006325.1.
- Agmatine [cytosol] + L-Arginine [periplasm] ⇌ L-Arginine [cytosol] + Agmatine [periplasm]. Arginine/agmatine antiport (periplasm), encoded by YP_001007827.1.
- L-Arginine [cytosol] + H+ [periplasm] → H+ [cytosol] + L-Arginine [periplasm]. L-arginine transport out via proton antiport (cytoplasm to periplasm), encoded by YP_001007573.1.
- ATP [cytosol] + H2O [cytosol] + L-Arginine [periplasm] → ADP [cytosol] + L-Arginine [cytosol] + H+ [cytosol] + Phosphate [cytosol]. L-arginine transport via ABC system (periplasm) (EC 3.6.3.21), encoded by (YP_001005638.1 and YP_001005639.1 and YP_001005640.1) or (YP_001005795.1 and YP_001005796.1 and YP_001005797.1 and YP_001005798.1) or (YP_001007981.1 and YP_001007982.1 and YP_001007983.1 and YP_001007984.1).
- ATP [cytosol] + H2O [cytosol] + Ornithine [periplasm] → ADP [cytosol] + H+ [cytosol] + Ornithine [cytosol] + Phosphate [cytosol]. Ornithine transport via ABC system (periplasm) (EC 3.6.3.21), encoded by YP_001005638.1 and YP_001005639.1 and YP_001005640.1.
- H+ [periplasm] + Putrescine [periplasm] → H+ [cytosol] + Putrescine [cytosol]. Putrescine transport in via proton symport, encoded by YP_001006950.1 or YP_001007682.1.
- ATP [cytosol] + H2O [cytosol] + D-Ribose [periplasm] → ADP [cytosol] + H+ [cytosol] + Phosphate [cytosol] + D-Ribose [cytosol]. D-ribose transport via ABC system (periplasm) (EC 3.6.3.17), encoded by YP_001006953.1 or (YP_001004533.1 and YP_001004534.1 and YP_001004535.1) or (YP_001004405.1 and YP_001005157.1 and YP_001006953.1 and YP_001006954.1).
- ATP [cytosol] + H2O [cytosol] + Salmochelin-S4 [cytosol] → ADP [cytosol] + H+ [cytosol] + Phosphate [cytosol] + Salmochelin-S4 [periplasm]. Salmochelin S4 transport via ABC system periplasm, encoded by YP_001004520.1.
- Phosphoenolpyruvate [cytosol] + D-Sorbitol [periplasm] → Pyruvate [cytosol] + D-Sorbitol 6-phosphate [cytosol]. D-sorbitol transport via PEP:Pyr PTS (periplasm), encoded by YP_001005427.1 and YP_001005428.1 and YP_001005429.1 and YP_001005531.1 and YP_001005532.1.
- H+ [periplasm] + L-Serine [periplasm] ⇌ H+ [cytosol] + L-Serine [cytosol]. L-serine reversible transport via proton symport (periplasm), encoded by YP_001004715.1 or YP_001004816.1 or YP_001005780.1.
- Sodium [periplasm] + L-Serine [periplasm] → Sodium [cytosol] + L-Serine [cytosol]. L-serine via sodium symport (periplasm), encoded by YP_001007859.1.
- H+ [periplasm] + Shikimate [periplasm] → H+ [cytosol] + Shikimate [cytosol]. Shikimate transport in via proton symport (periplasm), encoded by YP_001007747.1.
- Spermidine [cytosol] + H+ [periplasm] → H+ [cytosol] + Spermidine [periplasm]. Spermidine transport out via proton antiport (periplasm), encoded by YP_001006599.1 and YP_001006600.1.
- Phosphoenolpyruvate [cytosol] + Sucrose [periplasm] → Pyruvate [cytosol] + Sucrose 6-phosphate [cytosol]. Sucrose transport via PEP:Pyr  (periplasm), encoded by YP_001004912.1.
- 3 H+ [periplasm] + D-tartrate [periplasm] → 3 H+ [cytosol] + D-tartrate [cytosol]. D-tartrate transport via proton symport (3 H) (periplasm), encoded by YP_001005186.1.
- ATP [cytosol] + H2O [cytosol] + Taurine [periplasm] → ADP [cytosol] + H+ [cytosol] + Phosphate [cytosol] + Taurine [cytosol]. Taurine transport via ABC system (periplasm) (EC 3.6.3.36), encoded by YP_001008091.1 and YP_001008092.1 and YP_001008093.1.
- ATP [cytosol] + H2O [cytosol] + Thiamin [periplasm] → ADP [cytosol] + H+ [cytosol] + Phosphate [cytosol] + Thiamin [cytosol]. Thiamine transport via ABC system (periplasm), encoded by YP_001004991.2 and YP_001004992.1 and YP_001004993.1.
- H+ [periplasm] + Thymidine [periplasm] ⇌ H+ [cytosol] + Thymidine [cytosol]. Thymidine transport in via proton symport (periplasm), encoded by YP_001004447.1 or YP_001005541.1.
- Thymine [cytosol] + H+ [periplasm] → H+ [cytosol] + Thymine [periplasm]. Thymine transport out via proton antiport (periplasm), no gene assigned.
- Phosphoenolpyruvate [cytosol] + Trehalose [periplasm] → Pyruvate [cytosol] + Alpha,alpha'-Trehalose 6-phosphate [cytosol]. Trehalose transport via PEP:Pyr PTS (periplasm) (EC 2.7.1.69), encoded by YP_001007376.1 or (YP_001005530.1 and YP_001005532.1 and YP_001007925.1).
- H+ [periplasm] + L-Tryptophan [periplasm] ⇌ H+ [cytosol] + L-Tryptophan [cytosol]. L-tryptophan reversible transport via proton symport (periplasm), encoded by YP_001005000.1 or YP_001005043.1 or YP_001005052.1 or YP_001005750.1.
- H+ [periplasm] + L-Tyrosine [periplasm] ⇌ H+ [cytosol] + L-Tyrosine [cytosol]. L-tyrosine reversible transport via proton symport (periplasm), encoded by YP_001005043.1 or YP_001005052.1 or YP_001005697.1 or YP_001006039.1.
- H+ [periplasm] + Uracil [periplasm] → H+ [cytosol] + Uracil [cytosol]. Uracil transport in via proton symport (periplasm), encoded by YP_001005457.1 or YP_001006199.1.
- Urea [periplasm] ⇌ Urea [cytosol]. Urea transport via facilitate diffusion (periplasm), encoded by YP_001004494.1 or YP_001005292.1.
- H+ [periplasm] + Uridine [periplasm] ⇌ H+ [cytosol] + Uridine [cytosol]. Uridine transport in via proton symport (periplasm), encoded by YP_001004447.1 or YP_001005541.1.
- ATP [cytosol] + H2O [cytosol] + L-Valine [periplasm] → ADP [cytosol] + H+ [cytosol] + Phosphate [cytosol] + L-Valine [cytosol]. L-valine transport via ABC system (periplasm), encoded by (YP_001007981.1 and YP_001007982.1 and YP_001007983.1 and YP_001007984.1) or (YP_001004616.1 and YP_001004617.1 and YP_001004618.1 and YP_001004619.1 and YP_001004620.1).
- H+ [periplasm] + L-Valine [periplasm] ⇌ H+ [cytosol] + L-Valine [cytosol]. L-valine reversible transport via proton symport (periplasm), encoded by YP_001007357.1 or (YP_001007412.1 and YP_001007413.1).
- H+ [periplasm] + Xanthine [periplasm] → H+ [cytosol] + Xanthine [cytosol]. Xanthine transport in via proton symport (periplasm), encoded by YP_001004437.1.
- ATP [cytosol] + H2O [cytosol] + D-Xylose [periplasm] → ADP [cytosol] + H+ [cytosol] + Phosphate [cytosol] + D-Xylose [cytosol]. D-xylose transport via ABC system (periplasm), encoded by YP_001008256.1 and YP_001008257.1 and YP_001008391.1.
- ATP [cytosol] + H2O [cytosol] + L-Arabinose [periplasm] → ADP [cytosol] + L-Arabinose [cytosol] + H+ [cytosol] + Phosphate [cytosol]. L-arabinose transport via ABC system (periplasm) (EC 3.6.3.17), encoded by (YP_001005159.1 and YP_001006255.1 and YP_001006257.1) or (YP_001006255.1 and YP_001006256.1 and YP_001006257.1).
- L-Arabinose [cytosol] + H+ [periplasm] → H+ [cytosol] + L-Arabinose [periplasm]. L-arabinose transport via proton antiport (periplasm), encoded by YP_001006682.1 or YP_001007505.1.
- 1,5-Diaminopentane [cytosol] + H+ [periplasm] + L-Lysine [periplasm] → H+ [cytosol] + L-Lysine [cytosol] + 1,5-Diaminopentane [periplasm]. Lysine/Cadaverine antiporter (periplasm), no gene assigned.
- L-Lysine [cytosol] + H+ [periplasm] → H+ [cytosol] + L-Lysine [periplasm]. L-lysine transport out via proton antiport (cytoplasm to periplasm), encoded by YP_001007573.1.
- ATP [cytosol] + H2O [cytosol] + L-Lysine [periplasm] → ADP [cytosol] + H+ [cytosol] + L-Lysine [cytosol] + Phosphate [cytosol]. L-lysine transport via ABC system (periplasm) (EC 3.6.3.21), encoded by YP_001005638.1 and YP_001005639.1 and YP_001005640.1.
- H+ [periplasm] + L-Lysine [periplasm] → H+ [cytosol] + L-Lysine [cytosol]. L-lysine transport in via proton symport (periplasm), encoded by YP_001005766.1.
- ATP [cytosol] + L-Cysteine [cytosol] + H2O [cytosol] → ADP [cytosol] + H+ [cytosol] + Phosphate [cytosol] + L-Cysteine [periplasm]. L-cysteine export via ABC system (cytoplasm to periplasm) (EC 3.6.3.21), encoded by YP_001005817.1 and YP_001005818.1.
- ATP [cytosol] + H2O [cytosol] + L-Cysteine [periplasm] → ADP [cytosol] + L-Cysteine [cytosol] + H+ [cytosol] + Phosphate [cytosol]. L-cysteine uptake via ABC system (periplasm) (EC 3.6.3.21), encoded by YP_001006721.1 and YP_001006722.1 and YP_001006723.1.
- L-Cysteine [cytosol] → L-Cysteine [periplasm]. L-cysteine export via facilitated transport, encoded by YP_001007852.1 or YP_001008095.1.
- ATP [cytosol] + H2O [cytosol] + D Arabinose [periplasm] → ADP [cytosol] + H+ [cytosol] + Phosphate [cytosol] + D Arabinose [cytosol]. D-arabinose transport via ABC system (periplasm), encoded by (YP_001005159.1 and YP_001006255.1 and YP_001006257.1) or (YP_001006255.1 and YP_001006257.1 and YP_001008141.1).
- H+ [periplasm] + D Arabinose [cytosol] → H+ [cytosol] + D Arabinose [periplasm]. D-arabinose transport via proton antiport (periplasm), encoded by YP_001005010.1 or YP_001007505.1.
- H+ [periplasm] + D Arabinose [periplasm] → H+ [cytosol] + D Arabinose [cytosol]. D-arabinose transport via proton symport (periplasm), encoded by YP_001004863.1.
- Formate [periplasm] + H+ [periplasm] → Formate [cytosol] + H+ [cytosol]. Formate transport via proton symport (uptake only, periplasm), encoded by YP_001005828.1 or YP_001007001.1.
- Formate [cytosol] → Formate [periplasm]. Formate transport via diffusion (cytoplasm to periplasm), encoded by YP_001005828.1 or YP_001007001.1.
- Formate [cytosol] + Oxalate [periplasm] ⇌ Oxalate [cytosol] + Formate [periplasm]. Oxalate:Formate antiporter (periplasm), encoded by YP_001005549.1.
- H+ [cytosol] + Indole [cytosol] → H+ [periplasm] + Indole [periplasm]. Indole transport via proton symport, irreversible (periplasm), encoded by YP_001004813.1 or YP_001004895.1 or YP_001007283.1 or (YP_001004813.1 and YP_001007284.1) or (YP_001004813.1 and YP_001004814.1 and YP_001007821.1) or (YP_001004813.1 and YP_001007284.1 and YP_001007821.1).
- H+ [periplasm] + Indole [periplasm] ⇌ H+ [cytosol] + Indole [cytosol]. Indole transport via proton symport, reversible (periplasm), encoded by YP_001005000.1.
- ATP [cytosol] + H2O [cytosol] + L-Threonine [periplasm] → ADP [cytosol] + H+ [cytosol] + Phosphate [cytosol] + L-Threonine [cytosol]. L-threonine transport via ABC system (periplasm), encoded by YP_001004616.1 and YP_001004617.1 and YP_001004618.1 and YP_001004619.1 and YP_001004620.1.
- L-Threonine [cytosol] + H+ [periplasm] → H+ [cytosol] + L-Threonine [periplasm]. L-threonine efflux transport via proton antiport (periplasm), encoded by YP_001004593.1 or YP_001004976.1 or YP_001007026.1.
- H+ [periplasm] + L-Threonine [periplasm] ⇌ H+ [cytosol] + L-Threonine [cytosol]. L-threonine reversible transport via proton symport (periplasm), encoded by YP_001004715.1.
- Sodium [periplasm] + L-Threonine [periplasm] → Sodium [cytosol] + L-Threonine [cytosol]. L-threonine  via sodium symport (periplasm), encoded by YP_001007859.1.